Pathway: Carbon fixation pathways in prokaryotes - Bifidobacterium breve UCC2003
KEGG pathway bbru00720
Organism: Bifidobacterium breve UCC2003 (Prokaryotes > Bacteria > Actinomycetota > Bifidobacterium)
Genes are placed on KEGG's reference pathway by orthology. The organism may not use every step.
Class: Metabolism > Energy metabolism

Carbon fixation is an important pathway for autotrophs living in various environments. Plants and cyanobacteria fix CO2 as organic compounds using solar energy mainly by the reductive pentose phosphate cycle (also called Calvin cycle, Calvin-Benson cycle, or Calvin-Benson-Bassham cycle). There are, at least, five additional carbon fixation pathways known to exist in autotrophic bacteria and archaea, which differ in reducing compounds, energy source, and oxygen sensitivity of enzymes. (i) The reductive citric acid cycle (Arnon-Buchanan cycle) is found in microaerophiles and anaerobes, such as green sulfur bacteria. In one complete turn of this cycle, four molecules of CO2 are fixed by the enzymes that are sensitive to oxygen, resulting in the production of one molecule of oxaloacetate, which is itself an intermediate of the cycle. (ii) The reductive acetyl-CoA pathway (Wood-Ljungdahl pathway) is found in strictly anaerobic bacteria and archaea (Proteobacteria, Planctomycetes, Spirochaetes, and Euryarchaeota), some of which are methane-forming. A bifunctional enzyme, carbon monoxide dehydrogenase/acetyl-CoA synthase, catalyzes the reactions from CO2 to CO and from CO2 to a methyl group, and then to generate acetyl-CoA. (iii) The 3-hydroxypropionate bicycle is found in some green non-sulphur bacteria of the family Chloroflexaceae. In one complete turn of this bicycle, three molecules of bicarbonate are converted into one molecule of pyruvate. In addition, this bicycle provides the secondary benefit of useful intermediates for biosynthesis: acetyl-CoA, glyoxylate, and succinyl-CoA. (iv) The hydroxypropionate-hydroxybutyrate cycle is found in aerobic Crenarchaeota, Acidianus, Metallosphaera, and Sulfolobales. Some of the intermediates and the carboxylation reactions are the same as in the 3-hydroxypropionate bicycle. One complete turn of this cycle generates two molecules of acetyl-CoA, one of which is reutilized in the the cycle and the other is removed for cell material biosynthesis. (v) The dicarboxylate-hydroxybutyrate cycle was named after its intermediates: succinate (a kind of dicarboxylate) and hydroxybutyrate. This cycle has been found only in Ignicoccus hospitals, a strictly anaerobic hyperthermophilic archaea. Recent genome study suggests that this cycle may exist in Desulfurococcales (to which Ignicoccus belongs) and Thermoproteales (a taxon close to the origin of archaea). The first half of the cycle, from acetyl-CoA to succinate-CoA, corresponds to the reductive citric acid cycle and the latter half of the cycle, from succinate-CoA to two molecules of acetyl-CoA, corresponds to the hydroxypropionate-hydroxybutyrate cycle.

Phosphate acetyltransferase-acetate kinase pathway, acetyl-CoA => acetate (module M00579, complete in this genome)
(1) Acetyl-CoA <=> Acetyl phosphate. Acetyl-CoA + Orthophosphate <=> CoA + Acetyl phosphate (R00230, EC 2.3.1.8). Catalysed by phosphate acetyltransferase: pta (Bbr_0772).
(2) Acetyl phosphate <=> Acetate. ATP + Acetate <=> ADP + Acetyl phosphate (R00315, EC 2.7.2.1). Catalysed by acetate kinase: ack (Bbr_0771).

Further reactions
  Succinate <=> Fumarate. Quinone + Succinate <=> Hydroquinone + Fumarate (R02164, EC 1.3.5.1). Catalysed by succinate dehydrogenase flavoprotein subunit: sdhA (Bbr_0802); succinate dehydrogenase iron-sulfur subunit: sdhB (Bbr_0801).
  Phosphoenolpyruvate => Oxaloacetate. Orthophosphate + Oxaloacetate <=> H2O + Phosphoenolpyruvate + CO2 (R00345, EC 4.1.1.31). Catalysed by phosphoenolpyruvate carboxylase: ppc (Bbr_0052).
  Succinate => Succinyl-CoA. ATP + Succinate + CoA <=> ADP + Orthophosphate + Succinyl-CoA (R00405, EC 6.2.1.5). Catalysed by succinyl-CoA synthetase alpha subunit: sucD (Bbr_1018); succinyl-CoA synthetase beta subunit: sucC (Bbr_1017).
  2-Oxoglutarate => Isocitrate. Isocitrate + NADP+ <=> 2-Oxoglutarate + CO2 + NADPH + H+ (R00267, EC 1.1.1.42). Catalysed by isocitrate dehydrogenase: icdA (Bbr_1110).
  Isocitrate => cis-Aconitate. Isocitrate <=> cis-Aconitate + H2O (R01900, EC 4.2.1.3). Catalysed by aconitate hydratase: acn (Bbr_1195).
  cis-Aconitate => Citrate. Citrate <=> cis-Aconitate + H2O (R01325, EC 4.2.1.3). Catalysed by aconitate hydratase: acn.
  Formate + Tetrahydrofolate => 10-Formyltetrahydrofolate. Tetrahydrofolate + Formate + ATP <=> ADP + Orthophosphate + 10-Formyltetrahydrofolate (R00943, EC 6.3.4.3). Catalysed by formate--tetrahydrofolate ligase: fhs (Bbr_0188).
  10-Formyltetrahydrofolate => 5,10-Methenyltetrahydrofolate. 5,10-Methenyltetrahydrofolate + H2O <=> 10-Formyltetrahydrofolate + H+ (R01655, EC 3.5.4.9). Catalysed by methylenetetrahydrofolate dehydrogenase (NADP+) / methenyltetrahydrofolate cyclohydrolase: folD (Bbr_0752).
  5,10-Methenyltetrahydrofolate => 5,10-Methylenetetrahydrofolate. 5,10-Methylenetetrahydrofolate + NADP+ <=> 5,10-Methenyltetrahydrofolate + NADPH (R01220, EC 1.5.1.5). Catalysed by methylenetetrahydrofolate dehydrogenase (NADP+) / methenyltetrahydrofolate cyclohydrolase: folD.
  5,10-Methylenetetrahydrofolate => 5-Methyltetrahydrofolate. 5-Methyltetrahydrofolate + NAD+ <=> 5,10-Methylenetetrahydrofolate + NADH + H+ (R07168, EC 1.5.1.54). Catalysed by methylenetetrahydrofolate reductase (NADH): metF (Bbr_0970).

Modules complete in this genome
  Phosphate acetyltransferase-acetate kinase pathway, acetyl-CoA => acetate (M00579)
